# Cardiolipin Biosynthesis CL(8:0/12:0/i-12:0/i-18:0) (SMP0305227)

Organism: Mus musculus
Category: Metabolite Pathway / Metabolic

## Summary
Cardiolipin (CL) is an important component of the inner mitochondrial membrane where it constitutes about 20% of the total lipid composition. It is essential for the optimal function of numerous enzymes that are involved in mitochondrial energy metabolism (Wikipedia). Cardiolipin biosynthesis occurs mainly in the mitochondria, but there also exists an alternative synthesis route for CDP-diacylglycerol that takes place in the endoplasmic reticulum. This second route may supplement this pathway. All membrane-localized enzymes are coloured dark green in the image. First, dihydroxyacetone phosphate (or glycerone phosphate) from glycolysis is used by the cytosolic enzyme glycerol-3-phosphate dehydrogenase [NAD(+)] to synthesize sn-glycerol 3-phosphate. Second, the mitochondrial outer membrane enzyme glycerol-3-phosphate acyltransferase esterifies an acyl-group to the sn-1 position of sn-glycerol 3-phosphate to form 1-acyl-sn-glycerol 3-phosphate (lysophosphatidic acid or LPA). Third, the enzyme 1-acyl-sn-glycerol-3-phosphate acyltransferase converts LPA into phosphatidic acid (PA or 1,2-diacyl-sn-glycerol 3-phosphate) by esterifying an acyl-group to the sn-2 position of the glycerol backbone. PA is then transferred to the inner mitochondrial membrane to continue cardiolipin synthesis. Fourth, magnesium-dependent phosphatidate cytidylyltransferase catalyzes the conversion of PA into CDP-diacylglycerol. Fifth, CDP-diacylglycerol--glycerol-3-phosphate 3-phosphatidyltransferase synthesizes phosphatidylglycerophosphate (PGP). Sixth, phosphatidylglycerophosphatase and protein-tyrosine phosphatase dephosphorylates PGP to form phosphatidylglycerol (PG). Last, cardiolipin synthase catalyzes the synthesis of cardiolipin by transferring a phosphatidyl group from a second CDP-diacylglycerol to PG. It requires a divalent metal cation cofactor.

## Proteins
Glycerol-3-phosphate dehydrogenase [NAD(+)], cytoplasmic (Gpd1, P13707); Glycerol-3-phosphate dehydrogenase [NAD(+)], cytoplasmic (Gpd1, Q5DTS5); 1-Acyl-sn-glycerol-3-phosphate acyltransferase epsilon (Agpat5, Q9D1E8); 1-acyl-sn-glycerol-3-phosphate acyltransferase epsilon (Agpat5, Q8CGN6); Phosphatidate cytidylyltransferase 2 (Cds2, Q99L43); Phosphatidate cytidylyltransferase 2 (Cds2, Q6NSU1); CDP-diacylglycerol--glycerol-3-phosphate 3-phosphatidyltransferase, mitochondrial (Pgs1, Q8BHF7); CDP-diacylglycerol--glycerol-3-phosphate 3-phosphatidyltransferase, mitochondrial (Pgs1, Q8R4R7); Phosphatidylglycerophosphatase and protein-tyrosine phosphatase 1 (Ptpmt1, Q66GT5); Phosphatidylglycerophosphatase and protein-tyrosine phosphatase 1 (Ptpmt1, Q9D622); Glycerol-3-phosphate acyltransferase; Cardiolipin synthase

## Genes in the diagram
Gpam, Crls1

## Metabolites
CDP-DG(i-12:0/i-18:0); Coenzyme A; Cytidine monophosphate; Cytidine triphosphate; Dihydroxyacetone phosphate; Glycerol 3-phosphate; Hydrogen Ion; Lauroyl-CoA; LysoPA(8:0/0:0); NAD; NADH; Octanoyl-CoA; PA(8:0/12:0); PG(16:0/16:0); Phosphate; Pyrophosphate; Water

## Reactions among these elements
1. Dihydroxyacetone phosphate + NADH => Glycerol 3-phosphate + NAD; enzyme: Glycerol-3-phosphate dehydrogenase [NAD(+)], cytoplasmic (Gpd1)
2. Octanoyl-CoA + Glycerol 3-phosphate => Coenzyme A + LysoPA(8:0/0:0); enzyme: Glycerol-3-phosphate acyltransferase (Gpam)
3. LysoPA(8:0/0:0) + Lauroyl-CoA => Coenzyme A + PA(8:0/12:0); enzyme: 1-Acyl-sn-glycerol-3-phosphate acyltransferase epsilon

## References
PMID 3027100, PMID 3755721, PMID 3015943, PMID 1721057, PMID 16682971, PMID 16141072